bin40.fa_assembly.RAST.mdl (vicru93/Community-scale-metabolic-modelling-in-AD): Citrate cycle (TCA cycle)
Organism: an organism or community that the file does not name
7 reactions and 15 genes.
The model file names no subsystems; reactions are grouped by the subsystem or pathway that their identifiers have in BiGG, VMH, KEGG or MetaCyc, so a group may be only a fragment of its pathway.

reaction | equation | compartment | EC | gene rule | PMID
rxn00799_c0: (S)-malate hydro-lyase (fumarate-forming) | L-Malate <=> H2O + Fumarate | cytosol | 4.2.1.2 | bin40.fa_assembly.RAST.CDS.2579_mRNA and bin40.fa_assembly.RAST.CDS.2579 | -
rxn01387_c0: Isocitrate:NADP+ oxidoreductase (decarboxylating) | NADP + Isocitrate <=> NADPH + H+ + Oxalosuccinate | cytosol | 1.1.1.42 | bin40.fa_assembly.RAST.CDS.2353 and bin40.fa_assembly.RAST.CDS.2353_mRNA | -
rxn00199_c0: oxalosuccinate carboxy-lyase (2-oxoglutarate-forming) | H+ + Oxalosuccinate => CO2 + 2-Oxoglutarate | cytosol | 4.1.1.-, 1.1.1.42 | bin40.fa_assembly.RAST.CDS.2353 and bin40.fa_assembly.RAST.CDS.2353_mRNA | -
rxn14048_c0: 2-oxoglutarate:ferredoxin oxidoreductase (decarboxylating) | CoA + 2-Oxoglutarate + 2 Oxidizedferredoxin => CO2 + H+ + Succinyl-CoA + 2 Reducedferredoxin | cytosol | 1.2.7.3 | bin40.fa_assembly.RAST.CDS.2836 and bin40.fa_assembly.RAST.CDS.1100 and bin40.fa_assembly.RAST.CDS.2837 and bin40.fa_assembly.RAST.CDS.3105 and bin40.fa_assembly.RAST.CDS.3106 | -
rxn01388_c0: isocitrate hydro-lyase (cis-aconitate-forming) | Isocitrate <=> H2O + cis-Aconitate | cytosol | 4.2.1.3 | bin40.fa_assembly.RAST.CDS.649_mRNA and bin40.fa_assembly.RAST.CDS.649 | -
rxn00974_c0: citrate hydro-lyase (cis-aconitate-forming) | Citrate <=> H2O + cis-Aconitate | cytosol | 4.2.1.4, 4.2.1.3 | bin40.fa_assembly.RAST.CDS.649_mRNA and bin40.fa_assembly.RAST.CDS.649 | -
rxn00256_c0: acetyl-CoA:oxaloacetate C-acetyltransferase (thioester-hydrolysing) | H2O + Acetyl-CoA + Oxaloacetate => CoA + H+ + Citrate | cytosol | 2.3.3.16, 2.3.3.1, 4.1.3.7, 2.3.3.3 | bin40.fa_assembly.RAST.CDS.2865_mRNA and bin40.fa_assembly.RAST.CDS.3228_mRNA and bin40.fa_assembly.RAST.CDS.3228 and bin40.fa_assembly.RAST.CDS.2865 | -